Lactobacillus plantarum JDM1 (Tjmoutinho/Lactobacillus), a genome-scale metabolic model of Lactiplantibacillus plantarum JDM1: subsystems with one or two reactions
The model file names no subsystems; reactions are grouped by the subsystem or pathway that their identifiers have in BiGG, VMH, KEGG or MetaCyc, so a group may be only a fragment of its pathway.

Biosynthesis of siderophore group nonribosomal peptides
- H2O + Isochorismate => Pyruvate + 2,3-Dihydroxy-2,3-dihydrobenzoate in the cytosol. Isochorismate pyruvate-hydrolase (EC 3.3.2.1), encoded by 644042_._3_._peg_._1399.

Limonene and pinene degradation
- H2O + NAD + trans-2-Methyl-5-isopropylhexa-2,5-dienal <=> NADH + 2 H+ + trans-2-Methyl-5-isopropylhexa-2,5-dienoic acid in the cytosol. trans-2-Methyl-5-isopropylhexa-2,5-dienal dehydrogenase (EC 1.2.1.-), encoded by 644042_._3_._peg_._2084.
- H2O + NAD + cis-2-Methyl-5-isopropylhexa-2,5-dienal <=> NADH + 2 H+ + cis-2-Methyl-5-isopropylhexa-2,5-dienoic acid in the cytosol. cis-2-Methyl-5-isopropylhexa-2,5-dienal dehydrogenase (EC 1.2.1.-), encoded by 644042_._3_._peg_._2084.

S-adenosyl-L-methionine cycle I
- S-Ribosylhomocysteine => Homocysteine + 4-5-dihydroxy-2-3-pentanedione in the cytosol. S-ribosylhomocysteine lyase (EC 4.4.1.21), encoded by 644042_._3_._peg_._639.

superpathway of purines degradation in plants
- H2O + H+ + Guanosine <=> NH3 + Xanthosine in the cytosol. Guanosine aminohydrolase (EC 3.5.4.15), encoded by 644042_._3_._peg_._2071.

homospermidine biosynthesis
- Putrescine + Spermidine <=> 1,3-Propanediamine + Homospermidine in the cytosol. Spermidine:putrescine 4-aminobutyltransferase (propane-1,3-diamine-forming) (EC 2.5.1.44, 2.5.1.45), encoded by 644042_._3_._peg_._2132.

(aminomethyl)phosphonate degradation
- H2O + PPi => 2 Phosphate + H+ in the cytosol. diphosphate phosphohydrolase (EC 3.6.1.1), encoded by 644042_._3_._peg_._1551.

Tropane, piperidine and pyridine alkaloid biosynthesis
- 2 Putrescine <=> NH3 + Homospermidine in the cytosol. Putrescine:putrescine 4-aminobutyltransferase (ammonia-forming) (EC 2.5.1.44), encoded by 644042_._3_._peg_._2132.

Ascorbate and aldarate metabolism
- D-Mucic acid => H2O + 5-Dehydro-4-deoxy-D-glucarate in the cytosol. galactarate hydro-lyase (5-dehydro-4-deoxy-D-glucarate-forming) (EC 4.2.1.42), encoded by 644042_._3_._peg_._1031.
- Phosphate + H+ + GDP-L-galactose <=> GDP + L-Galactose 1-phosphate in the cytosol. rxn07493 (EC 2.7.7.-, 2.7.7.69), encoded by 644042_._3_._peg_._1581.

2-deoxy-D-glucose 6-phosphate degradation
- NAD + 2-Deoxy-D-gluconate <=> NADH + H+ + 3-Dehydro-2-deoxy-D-gluconate in the cytosol. 2-deoxy-D-gluconate 3-dehydrogenase (EC 1.1.1.125), encoded by 644042_._3_._peg_._2819.

Inositol phosphate metabolism
- H2O + Inositol 1-phosphate => Phosphate + L-Inositol in the cytosol. 1D-myo-Inositol 1-phosphate phosphohydrolase (EC 3.1.3.25), encoded by 644042_._3_._peg_._1808.
- H2O + Inositol 4-phosphate => Phosphate + L-Inositol in the cytosol. 1D-myo-Inositol 4-phosphate phosphohydrolase (EC 3.1.3.25), encoded by 644042_._3_._peg_._1808.

pyruvate fermentation to opines
- H2O + NAD + beta-Alanopine <=> NADH + Pyruvate + H+ + beta-Alanine in the cytosol. N-(D-1-carboxyethyl)-beta-alanine:NAD+ oxidoreductase (beta-alanine-forming) (EC 1.5.1.26), encoded by 644042_._3_._peg_._1577.

L-proline biosynthesis II (from arginine)
- H2O + 2 H+ + Citrulline <=> CO2 + NH3 + Ornithine in the cytosol. L-Citrulline N5-carbamoyldihydrolase (EC 3.5.1.20), encoded by 644042_._3_._peg_._2085 or 644042_._3_._peg_._2724 or 644042_._3_._peg_._2850 or 644042_._3_._peg_._72.

poly(ribitol phosphate) wall teichoic acid biosynthesis I (B. subtilis)
- UDP-N-acetyl-D-mannosamine + Undecaprenyl diphospho N-acetyl-glucosamine <=> UDP + N-Acetyl-beta-D-mannosaminyl-1,4-N-acetyl-D- glucosaminyldiphosphoundecaprenol in the cytosol. UDP-N-acetyl-D-mannosamine:N-acetyl-beta-D-glucosaminyldiphosphoundecaprenol beta-1,4-N-acetylmannosaminyltransferase (EC 2.4.1.187), encoded by 644042_._3_._peg_._456.

fructan biosynthesis
- 2 Sucrose <=> D-Glucose + 1F-beta-D-Fructosylsucrose in the cytosol. sucrose:sucrose 1'-beta-D-fructosyltransferase (EC 2.4.1.99), encoded by 644042_._3_._peg_._2245 or 644042_._3_._peg_._457.

glycerol degradation I
- Glycerol [cytosol] <=> Glycerol [extracellular]. glycerol transport in/out via diffusion reversible, encoded by 644042_._3_._peg_._1016 or 644042_._3_._peg_._107 or 644042_._3_._peg_._157 or 644042_._3_._peg_._2766 or 644042_._3_._peg_._329.

citrate lyase activation
- ATP + Dephospho-CoA <=> Adenine + 2'-(5''-triphosphoribosyl)-3'-dephospho-CoA in the cytosol. ATP:3'-dephospho-CoA 5-triphosphoribosyltransferase (EC 2.4.2.52, 2.7.8.25), encoded by 644042_._3_._peg_._1996.

Clavulanic acid biosynthesis
- L-Arginine + Glyceraldehyde3-phosphate <=> Phosphate + H+ + L-N2-(2-Carboxyethyl)arginine in the cytosol. rxn03762 (EC 2.5.1.66), encoded by 644042_._3_._peg_._1985 or 644042_._3_._peg_._407.

Synthesis and degradation of ketone bodies
- H2O + Acetyl-CoA + Acetoacetyl-CoA => CoA + H+ + HMG-CoA in the cytosol. acetyl-CoA:acetoacetyl-CoA C-acetyltransferase (thioester-hydrolysing, carboxymethyl-forming) (EC 2.3.3.10, 4.1.3.5), encoded by 644042_._3_._peg_._1736.

Arachidonic acid metabolism
- 2 GSH + 15(S)-HPETE <=> H2O + Oxidized glutathione + 15(S)-HETE in the cytosol. Glutathione: 15-HPETE oxidoreductase (EC 1.11.1.9), encoded by 644042_._3_._peg_._201.
- 2 GSH + 5(S)-HPETE <=> H2O + Oxidized glutathione + 5-HETE in the cytosol. Glutathione: 5-HPETE oxidoreductase (EC 1.11.1.9), encoded by 644042_._3_._peg_._201.

Ether lipid metabolism
- CMP + 2 H+ + Plasmenylethanolamine <=> CDPethanolamine + 1-Alkenyl-2-acylglycerol in the cytosol. rxn07261 (EC 2.7.8.1), encoded by 644042_._3_._peg_._1849.
- CDPethanolamine + 1-Alkyl-2-acylglycerol <=> CMP + 2 H+ + 1-Alkyl-2-acylglycerophosphoethanolamine in the cytosol. CDPethanolamine:1-alkyl-2-acylglycerol ethanolaminephosphotransferase (EC 2.7.8.1), encoded by 644042_._3_._peg_._1849.

Lipoic acid metabolism
- ATP + Lipoate <=> PPi + Lipoyl-AMP in the cytosol. ATP:lipoate adenylyltransferase (EC 2.7.7.63), encoded by 644042_._3_._peg_._2138 or 644042_._3_._peg_._2212.

succinoglycan biosynthesis
- UDP-galactose + Undecaprenylphosphate <=> UMP + alpha-D-Galactosyl-diphosphoundecaprenol in the cytosol. UDP galactose:undecaprenyl-phosphate galactose phosphotransferase (EC 2.7.8.6), encoded by 644042_._3_._peg_._1037 or 644042_._3_._peg_._1770.

Polycyclic aromatic hydrocarbon degradation
- H2O + NAD + 1-Hydroxy-2-naphthaldehyde <=> NADH + 2 H+ + 1-Hydroxy-2-naphthoate in the cytosol. rxn03921 (EC 1.2.1.-), encoded by 644042_._3_._peg_._2084.
- H2O + NAD + o-Formylbenzoic acid <=> NADH + 2 H+ + Phthalate in the cytosol. 2-formylbenzoate:NAD+ oxidoreductase (EC 1.2.1.78), encoded by 644042_._3_._peg_._2084.

Chloroalkane and chloroalkene degradation
- NAD + trans-3-Chloro-2-propene-1-ol <=> NADH + H+ + 3-Chloroallyl aldehyde in the cytosol. trans-3-Chloro-2-propene-1-ol:NAD+ oxidoreductase (EC 1.1.1.1), encoded by 644042_._3_._peg_._1404 or 644042_._3_._peg_._2330 or 644042_._3_._peg_._2458 or 644042_._3_._peg_._288 or 644042_._3_._peg_._2954.
- NAD + cis-3-Chloro-2-propene-1-ol <=> NADH + H+ + cis-3-Chloroallyl aldehyde in the cytosol. cis-3-Chloro-2-propene-1-ol:NAD+ oxidoreductase (EC 1.1.1.1), encoded by 644042_._3_._peg_._1404 or 644042_._3_._peg_._2330 or 644042_._3_._peg_._2458 or 644042_._3_._peg_._288 or 644042_._3_._peg_._2954.

Flavone and flavonol biosynthesis
- S-Adenosyl-L-methionine + Apigenin <=> S-Adenosyl-homocysteine + H+ + Acacetin in the cytosol. S-Adenosyl-L-methionine:5,7,4'-trihydroxyflavone 4'-O-methyltransferase (EC 2.1.1.75), encoded by 644042_._3_._peg_._1429 or 644042_._3_._peg_._2566.

Butanoate metabolism
- ACTN <=> (S)-Acetoin in the cytosol. (R)-Acetoin racemase (EC 5.1.2.4), encoded by 644042_._3_._peg_._1368.

rubber biosynthesis
- Isopentenyldiphosphate + Farnesyldiphosphate => PPi + H+ + trans,trans,cis-Geranylgeranyl diphosphate in the cytosol. Farnesyl diphosphate:Isopentenyl diphosphate farnesyl cistransferase (EC 2.5.1.-), encoded by 644042_._3_._peg_._1720.

Nitrogen metabolism
- H2O + NADP + Nitrite <=> NADPH + H+ + Nitrate in the cytosol. nitrite:NADP+ oxidoreductase (EC 1.7.1.2, 1.7.1.3), encoded by 644042_._3_._peg_._2653.

sophoraflavanone G biosynthesis
- DMAPP + Leachianone G <=> PPi + H+ + Sophoraflavanone G in the cytosol. dimethylallyl-diphosphate:leachianone-G 2''-dimethylallyltransferase (EC 2.5.1.71), encoded by 644042_._3_._peg_._1328.

galactitol degradation
- NAD + Galactitol 1-phosphate <=> NADH + L-Tagatose 6-phosphate in the cytosol. galactitol-1-phosphate:NAD+ oxidoreductase (EC 1.1.1.251), encoded by 644042_._3_._peg_._2859.

glycerol degradation V
- Phosphoenolpyruvate + Glycerone <=> Pyruvate + Glycerone-phosphate in the cytosol. Phosphoenolpyruvate:glycerone phosphotransferase (EC 2.7.1.121), encoded by 644042_._3_._peg_._156 or 644042_._3_._peg_._156 or 644042_._3_._peg_._155 or (644042_._3_._peg_._153 or 644042_._3_._peg_._154).

Fatty Acid Degradation
- NAD + 1-Alcohol <=> NADH + H+ + RCHO in the cytosol. primary_alcohol:NAD+ oxidoreductase (EC 1.1.1.1, 1.1.1.71), encoded by 644042_._3_._peg_._1404 or 644042_._3_._peg_._2330 or 644042_._3_._peg_._2458 or 644042_._3_._peg_._288 or 644042_._3_._peg_._2954.
- 2 Acetyl-CoA => CoA + Acetoacetyl-CoA in the cytosol. Acetyl-CoA:acetyl-CoA C-acetyltransferase (EC 2.3.1.9), no gene assigned.

heterolactic fermentation
- NAD + 6-Phospho-D-gluconate <=> NADH + CO2 + D-Ribulose5-phosphate in the cytosol. rxn11040 (EC 1.1.1.343, 1.1.1.44), encoded by 644042_._3_._peg_._1055 or 644042_._3_._peg_._1296.

ATP biosynthesis
- ADP [cytosol] + Phosphate [cytosol] + 4 H+ [extracellular] <=> H2O [cytosol] + ATP [cytosol] + 3 H+ [cytosol]. F(1)-ATPase (EC 3.6.3.14, 7.1.2.2), encoded by 644042_._3_._peg_._1986 and 644042_._3_._peg_._1987 and 644042_._3_._peg_._1988 and 644042_._3_._peg_._1989.

D-Alanine metabolism
- L-Alanine <=> D-Alanine in the cytosol. alanine racemase (EC 5.1.1.1), encoded by 644042_._3_._peg_._418 or (644042_._3_._peg_._1279 or 644042_._3_._peg_._1280).
- ATP + 2 D-Alanine => ADP + Phosphate + H+ + Ala-Ala in the cytosol. D-AlanineD-Alanine ligase (ADP-forming) (EC 6.3.2.4), no gene assigned.

Citrate cycle (TCA cycle)
- L-Malate <=> H2O + Fumarate in the cytosol. (S)-malate hydro-lyase (fumarate-forming) (EC 4.2.1.2), encoded by 644042_._3_._peg_._917.

Lipopolysaccharide biosynthesis
- CTP + KDO => PPi + H+ + CMP-KDO in the cytosol. CTP:3-deoxy-D-manno-octulosonate cytidylyltransferase (EC 2.7.7.38), encoded by 644042_._3_._peg_._1719.

superpathway of methylglyoxal degradation
- D-Lactate + Ubiquinone-8 => Pyruvate + Ubiquinol-8 in the cytosol. D-lactate dehydrogenase (EC 1.1.-.-, 1.1.2.4, 1.1.5.-), encoded by 644042_._3_._peg_._1726 or 644042_._3_._peg_._728.

aerobic respiration I (cytochrome c)
- NADH + H+ + Ubiquinone-8 => NAD + Ubiquinol-8 in the cytosol. dihydronicotinamide adenine dinucleotide-coenzyme Q reductase (EC 1.6.5.2, 1.6.5.3, 1.6.5.9), encoded by 644042_._3_._peg_._274.

dibenzothiophene desulfurization
- H2O + 2'-Hydroxybiphenyl-2-sulfinate <=> Sulfite + 2-Biphenylol in the cytosol. 2'-hydroxybiphenyl-2-sulfinate sulfohydrolase (EC 3.13.1.3), encoded by 644042_._3_._peg_._160 or 644042_._3_._peg_._175 or 644042_._3_._peg_._178 or 644042_._3_._peg_._2921.

lactose degradation II
- H2O + 3-Ketolactose <=> beta-D-Glucose + 3-Keto-beta-D-galactose in the cytosol. 3-Ketolactose galactohydrolase (EC 3.2.1.23), encoded by 644042_._3_._peg_._2790.

Carotenoid biosynthesis
- Violaxanthin <=> Neoxanthin in the cytosol. violaxanthin-neoxanthin isomerase (epoxide-opening) (EC 5.3.99.9), encoded by 644042_._3_._peg_._2547 or 644042_._3_._peg_._2562 or 644042_._3_._peg_._532.
- 9'-cis-Neoxanthin <=> 9-cis-Violaxanthin in the cytosol. violaxanthin-neoxanthin isomerase (epoxide-opening) (EC 5.3.99.9), encoded by 644042_._3_._peg_._2547 or 644042_._3_._peg_._2562 or 644042_._3_._peg_._532.

Cyanoamino acid metabolism
- (Z)-Phenylacetaldehyde oxime <=> H2O + Benzyl cyanide in the cytosol. (Z)-phenylacetaldehyde-oxime hydro-lyase (EC 4.99.1.7), encoded by 644042_._3_._peg_._418.

ophiobolin F biosynthesis
- Isopentenyldiphosphate + Geranylgeranyl diphosphate => PPi + H+ + pendp in the cytosol. geranylgeranyl-diphosphate:isopentenyl-diphosphate transtransferase (EC 2.5.1.81), encoded by (644042_._3_._peg_._876 or 644042_._3_._peg_._934) or 644042_._3_._peg_._877.

Metabolism of xenobiotics by cytochrome P450
- NADH + H+ + Chloral hydrate <=> H2O + NAD + Trichloroethanol in the cytosol. Trichloroethanol:NAD+ oxidoreductase (EC 1.1.1.1), encoded by 644042_._3_._peg_._1404 or 644042_._3_._peg_._2330 or 644042_._3_._peg_._2458 or 644042_._3_._peg_._288 or 644042_._3_._peg_._2954.

Glycosphingolipid biosynthesis - ganglio series
- CMP-N-acetylneuraminate + GM3 <=> CMP + H+ + GD3 in the cytosol. CMP-N-acetylneuraminate:alpha-N-acetylneuraminyl-2,3-beta-D-galactoside alpha-2,8-N-acetylneuraminyltransferase (EC 2.4.99.8), encoded by 644042_._3_._peg_._1349.
- H2O + GM1 <=> Galactose + GM2 in the cytosol. D-Galactosyl-N-acetyl-D-galactosaminyl-(N-acetylneuraminyl)-D- galactosyl-D-glucosylceramide galactohydrolase (EC 3.2.1.23), encoded by 644042_._3_._peg_._2790.

Benzoate degradation
- H+ + 4-Carboxymuconolactone => CO2 + 3-oxoadipate-enol-lactone in the cytosol. 4-Carboxymuconolactone carboxy-lyase (EC 4.1.1.44), encoded by 644042_._3_._peg_._2311 or 644042_._3_._peg_._2533.
- H2O + NADP + CO2 + Quinol => NADPH + O2 + 2 H+ + 4-Hydroxybenzoate in the cytosol. 4-hydroxybenzoate,NADPH:oxygen oxidoreductase (1-hydroxylating, decarboxylating) (EC 1.14.13.64), no gene assigned.

L-methionine salvage from L-homocysteine
- Homocysteine + S-Methyl-L-methionine <=> 2 L-Methionine + H+ in the cytosol. S-methylmethionine homocysteine transmethylase (EC 2.1.1.10), encoded by 644042_._3_._peg_._1095.

Zeatin biosynthesis
- ATP + DMAPP <=> PPi + H+ + Isopentenyl-ATP in the cytosol. 2-Isopentenyl-diphosphate:ATP delta2-isopentenyltransferase (EC 2.5.1.-, 2.5.1.112), encoded by 644042_._3_._peg_._2673.
- ADP + DMAPP <=> PPi + H+ + Isopentenyl-ADP in the cytosol. 2-Isopentenyl-diphosphate:ADP delta2-isopentenyltransferase (EC 2.5.1.-, 2.5.1.112), encoded by 644042_._3_._peg_._2673.

vicianin bioactivation
- Mandelonitrile + Vicianose <=> H2O + (R)-Vicianin in the cytosol. rxn02604 (EC 3.2.1.119), encoded by 644042_._3_._peg_._2914 or 644042_._3_._peg_._2918.

L-lysine biosynthesis V
- NADPH + H+ + N2-Acetyl-L-aminoadipyl-delta-phosphate => NADP + Phosphate + N2-Acetyl-L-aminoadipate semialdehyde in the cytosol. rxn04658 (EC 1.2.1.-), encoded by 644042_._3_._peg_._2084.

Sesquiterpenoid and triterpenoid biosynthesis
- Farnesyldiphosphate <=> PPi + H+ + alpha-Farnesene in the cytosol. (2E,6E)-farnesyl-diphosphate lyase [(3E,6E)-alpha-farnesene-forming] (EC 4.2.3.46), encoded by 644042_._3_._peg_._1706.

Drug metabolism - other enzymes
- PRPP + 5-FU <=> PPi + 5-Fluorouridine monophosphate in the cytosol. 5-fluorouridine monophosphate:diphosphate phospho-alpha-D-ribosyl-transferase (EC 2.4.2.10), encoded by 644042_._3_._peg_._2203.
- H2O + H+ + 5'-Deoxy-5-fluorocytidine <=> NH3 + Doxifluridine in the cytosol. 5'-deoxy-5-fluorocytidine aminohydrolase (EC 3.5.4.5), encoded by 644042_._3_._peg_._1346.

Styrene degradation
- H2O + Acrylamide => NH3 + Acrylate in the cytosol. AMID5 (EC 3.5.1.4), encoded by 644042_._3_._peg_._357.

C5-Branched dibasic acid metabolism
- CO2 + 2-Oxobutyrate <=> H+ + Methyloxaloacetate in the cytosol. methyloxaloacetate carboxy-lyase (2-oxobutanoate-forming) (EC 4.1.1.3), encoded by 644042_._3_._peg_._1459.

Tyrosine metabolism
- O2 + 2 p-hydroxyphenylpyruvate <=> 2 CO2 + 2 4-Hydroxyphenylacetate in the cytosol. 4-Hydroxyphenylpyruvate:oxygen oxidoreductase (decarboxylating) (EC 1.2.3.13), encoded by 644042_._3_._peg_._2129 or 644042_._3_._peg_._2894 or 644042_._3_._peg_._2896 or 644042_._3_._peg_._707 or 644042_._3_._peg_._709 or 644042_._3_._peg_._710.
- NAD + 3,4-Dihydroxyphenylethyleneglycol <=> NADH + H+ + 3,4-Dihydroxymandelaldehyde in the cytosol. 3,4-Dihydroxyphenylethyleneglycol:NAD+ oxidoreductase (EC 1.1.1.1), encoded by 644042_._3_._peg_._1404 or 644042_._3_._peg_._2330 or 644042_._3_._peg_._2458 or 644042_._3_._peg_._288 or 644042_._3_._peg_._2954.

sedoheptulose bisphosphate bypass
- ATP + Sedoheptulose7-phosphate <=> ADP + H+ + Sedoheptulose 1,7-bisphosphate in the cytosol. ATP:Sedoheptulose 7-phosphate 1-phosphotransferase (EC 2.7.1.11), encoded by 644042_._3_._peg_._1601 or (644042_._3_._peg_._1122 or 644042_._3_._peg_._835).

pentose phosphate pathway (oxidative branch) I
- NADP + D-glucose-6-phosphate <=> NADPH + H+ + 6-phospho-D-glucono-1-5-lactone in the cytosol. D-glucose-6-phosphate:NADP+ 1-oxidoreductase (EC 1.1.1.363, 1.1.1.49), encoded by 644042_._3_._peg_._2168.

superpathway of pentose and pentitol degradation
- D-Arabinonate <=> H2O + 2-Dehydro-3-deoxy-D-xylonate in the cytosol. D-Arabinonate hydro-lyase (EC 4.2.1.5), encoded by 644042_._3_._peg_._133.

enterobacterial common antigen biosynthesis
- UDP-N-acetylglucosamine + Undecaprenylphosphate => UMP + Undecaprenyl diphospho N-acetyl-glucosamine in the cytosol. UDP-N-acetyl-D-glucosamine:undecaprenyl-phosphate N-acetyl-D-glucosamine phosphotransferase (EC 2.7.8.33), no gene assigned.

L-leucine degradation I
- NAD + CoA + 4MOP => NADH + CO2 + Isovaleryl-CoA in the cytosol. 4-methyl-2-oxopentanoate:NAD+ oxidoreductase (CoA-mehtylpropanoylating) (EC 1.2.1.25), no gene assigned.

superpathway of ergosterol biosynthesis I
- NADP + 2 PPi + H+ + Supraene => NADPH + 2 Farnesyldiphosphate in the cytosol. Squalene synthase (EC 2.5.1.21), no gene assigned.

L-isoleucine degradation I
- NAD + CoA + 3MOP => NADH + CO2 + 2-Methylbutyryl-CoA in the cytosol. (S)-3-methyl-2-oxopentanoate:NAD+ 2-oxidoreductase (CoA-methylbutanoylating) (EC 1.2.1.-, 1.2.1.25), no gene assigned.